One subsystem of EMBL GEMs Clostridium bolteae 90A9, a genome-scale metabolic model of Clostridium bolteae 90A9: 3 reactions and 2 genes.
The model file names no subsystems; reactions are grouped by the subsystem or pathway that their identifiers have in BiGG, VMH, KEGG or MetaCyc, so a group may be only a fragment of its pathway.

1. HPA permease
   H+ [periplasm] + 3 Hydroxyphenylacetic acid [periplasm] → H+ [cytosol] + 3 Hydroxyphenylacetic acid [cytosol]
   Genes: HMPREF1085_RS01625 [WP_002569477_1]

2. HPA monooxygenase, EC 1.14.14.9
   H+ + Nicotinamide adenine dinucleotide - reduced + O2 + 3 Hydroxyphenylacetic acid → H2O + Nicotinamide adenine dinucleotide + 3-4-Dihydroxyphenylacetate  (cytosol)

3. Phenylacetic acid transport via outer membrane porin
   Phenylacetic acid [extracellular space] ⇌ Phenylacetic acid [periplasm]
   Genes: HMPREF1085_RS09645 [WP_002575224_1]

Genes: HMPREF1085_RS01625, HMPREF1085_RS09645

Subsystem: Aromatic Acid Breakdown